A KEGG organism pathway
Organism: Xanthomonas sp. CFBP 8445 (Prokaryotes > Bacteria > other Gammaproteobacteria > Xanthomonas)
The steps and any description are KEGG's general ones. This genome's genes are matched to them by orthology.
Only part of this genome's gene assignments is listed here.

Reactions
- D-Glucose 1-phosphate => UDP-glucose. UTP + D-Glucose 1-phosphate <=> Diphosphate + UDP-glucose (R00289, EC 2.7.7.9). Catalysed by UTP--glucose-1-phosphate uridylyltransferase: galU (NUG21_09525).
- 2-Dehydro-3-deoxy-D-gluconate <=> (4S)-4,6-Dihydroxy-2,5-dioxohexanoate. 2-Dehydro-3-deoxy-D-gluconate + NAD+ <=> (4S)-4,6-Dihydroxy-2,5-dioxohexanoate + NADH + H+ (R01542, EC 1.1.1.127). Catalysed by 2-dehydro-3-deoxy-D-gluconate 5-dehydrogenase: kduD (NUG21_00365).

This pathway is Pentose and glucuronate interconversions - Xanthomonas sp. CFBP 8445.
KEGG pathway xab00040
Class: Metabolism > Carbohydrate metabolism
